map01110 in an organism or community that the file does not name
Subsystem of Methanothermobacter_A_sp_ (MetabioinfomicsLab/Sanguineti_2025_code), a genome-scale metabolic model of an organism or community that the file does not name. It holds 148 reactions and 71 genes.

1. 5-aminolevulinate hydro-lyase (adding 5-aminolevulinate and cyclizing; porphobilinogen-forming) (rxn00029_c0), EC 4.2.1.24
   2 5-Aminolevulinate → H+ + 2 H2O + Porphobilinogen  (cytosol)
   Genes: mca_mca_bin_63425_contig_160992_1362_2237

2. L-Glutamine amidohydrolase (rxn00189_c0), EC 6.3.5.5, 2.7.2.9
   H2O + L-Glutamine → NH3 + L-Glutamate  (cytosol)
   Genes: mca_mca_bin_63425_contig_158061_181_771 or mca_mca_bin_63425_contig_80060_11217_10624 or mca_mca_bin_63425_contig_162267_2678_3751 or mca_mca_bin_63425_contig_27281_544_2082

3. Acetyl-CoA:L-glutamate N-acetyltransferase (rxn00192_c0), EC 2.3.1.1
   Acetyl-CoA + L-Glutamate → H+ + CoA + N-Acetyl-L-glutamate  (cytosol)

4. ATP:N-acetyl-L-glutamate 5-phosphotransferase (rxn01917_c0), EC 2.7.2.8
   ATP + N-Acetyl-L-glutamate ⇌ ADP + n-acetylglutamyl-phosphate  (cytosol)
   Genes: mca_mca_bin_63425_contig_140940_195_1052

5. N-acetyl-L-glutamate-5-semialdehyde:NADP+ 5-oxidoreductase (phosphrylating) (rxn02465_c0), EC 1.2.1.38
   Phosphate + NADP + 2-Acetamido-5-oxopentanoate ⇌ H+ + NADPH + n-acetylglutamyl-phosphate  (cytosol)
   Genes: mca_mca_bin_63425_contig_173285_616_1623

6. L-Aspartate:2-oxoglutarate aminotransferase (rxn00260_c0), EC 2.6.1.1
   2-Oxoglutarate + L-Aspartate ⇌ Oxaloacetate + L-Glutamate  (cytosol)
   Genes: mca_mca_bin_63425_contig_180027_48_1082

7. L-Phenylalanine:2-oxoglutarate aminotransferase (rxn00493_c0), EC 2.6.1.1
   2-Oxoglutarate + L-Phenylalanine ⇌ L-Glutamate + Phenylpyruvate  (cytosol)
   Genes: mca_mca_bin_63425_contig_11474_1425_334 or mca_mca_bin_63425_contig_180027_48_1082

8. L-Tyrosine:2-oxoglutarate aminotransferase (rxn00527_c0), EC 2.6.1.1
   2-Oxoglutarate + L-Tyrosine ⇌ L-Glutamate + p-hydroxyphenylpyruvate  (cytosol)
   Genes: mca_mca_bin_63425_contig_11474_1425_334 or mca_mca_bin_63425_contig_180027_48_1082

9. L-Cysteine:2-oxoglutarate aminotransferase (rxn00647_c0), EC 2.6.1.1
   2-Oxoglutarate + L-Cysteine ⇌ L-Glutamate + Mercaptopyruvate  (cytosol)
   Genes: mca_mca_bin_63425_contig_180027_48_1082

10. L-Leucine:2-oxoglutarate aminotransferase (rxn00806_c0), EC 2.6.1.42
   2-Oxoglutarate + L-Leucine ⇌ L-Glutamate + 4MOP  (cytosol)
   Genes: mca_mca_bin_63425_contig_29485_2178_1285 or mca_mca_bin_63425_contig_86160_1306_2970

11. L-Valine:2-oxoglutarate aminotransferase (rxn00903_c0), EC 2.6.1.42
   2-Oxoglutarate + L-Valine ⇌ L-Glutamate + 3-Methyl-2-oxobutanoate  (cytosol)
   Genes: mca_mca_bin_63425_contig_29485_2178_1285 or mca_mca_bin_63425_contig_86160_1306_2970

12. L-Isoleucine:2-oxoglutarate aminotransferase (rxn01575_c0), EC 2.6.1.42
   2-Oxoglutarate + L-Isoleucine ⇌ L-Glutamate + 3MOP  (cytosol)
   Genes: mca_mca_bin_63425_contig_29485_2178_1285 or mca_mca_bin_63425_contig_86160_1306_2970

13. N6-(L-1,3-Dicarboxypropyl)-L-lysine:NAD+ oxidoreductase (rxn01662_c0), EC 1.5.1.9
   H2O + NAD + Saccharopine ⇌ H+ + NADH + L-Glutamate + 2-Aminoadipate 6-semialdehyde  (cytosol)
   Genes: mca_mca_bin_63425_contig_90429_1271_66

14. L-Cysteate:2-oxoglutarate aminotransferase (rxn01757_c0), EC 2.6.1.1
   2-Oxoglutarate + L-Cysteate ⇌ L-Glutamate + 3-Sulfopyruvate  (cytosol)
   Genes: mca_mca_bin_63425_contig_180027_48_1082

15. 3-Sulfino-L-alanine:2-oxoglutarate aminotransferase (rxn01906_c0), EC 2.6.1.1
   2-Oxoglutarate + 3-Sulfinoalanine ⇌ L-Glutamate + 3-Sulfinopyruvate  (cytosol)
   Genes: mca_mca_bin_63425_contig_180027_48_1082

16. 5-Amino-2-oxopentanoate:2-oxoglutarate aminotransferase (rxn02320_c0), EC 2.6.1.9
   2-Oxoglutarate + L-histidinol-phosphate ⇌ L-Glutamate + imidazole acetol-phosphate  (cytosol)
   Genes: mca_mca_bin_63425_contig_11474_1416_334

17. 2-keto-4-methylthiobutyrate transamination (rxn05108_c0), EC 2.6.1.57
   L-Glutamate + 4-methylthio 2-oxobutyrate ⇌ L-Methionine + 2-Oxoglutarate  (cytosol)
   Genes: mca_mca_bin_63425_contig_11474_1425_334 or mca_mca_bin_63425_contig_180027_3_1082

18. 2,5-dioxopentanoate:NADP+ 5-oxidoreductase (rxn00196_c0), EC 1.2.1.26
   H2O + NADP + 2,5-Dioxopentanoate ⇌ 2 H+ + NADPH + 2-Oxoglutarate  (cytosol)
   Genes: mca_mca_bin_63425_contig_75396_1886_3250

19. N6-(L-1,3-Dicarboxypropyl)-L-lysine:NADP+ oxidoreductase (L-lysine-forming) (rxn00511_c0), EC 1.5.1.8
   H2O + NADP + Saccharopine ⇌ H+ + NADPH + 2-Oxoglutarate + L-Lysine  (cytosol)
   Genes: mca_mca_bin_63425_contig_90429_1271_66

20. LL-2,6-diaminoheptanedioate:2-oxoglutarate aminotransferase (rxn07441_c0), EC 2.6.1.83
   2-Oxoglutarate + LL-2,6-Diaminopimelate → H+ + H2O + L-Glutamate + tetrahydrodipicolinate  (cytosol)
   Genes: mca_mca_bin_63425_contig_125813_1361_2371 or mca_mca_bin_63425_contig_180027_48_1082

21. L-erythro-4-Hydroxyglutamate:2-oxoglutarate aminotransferase (rxn15507_c0), EC 2.6.1.1
   2-Oxoglutarate + (2S,4R)-2-amino-4-hydroxypentanedioate ⇌ L-Glutamate + (2R)-2-hydroxy-4-oxopentanedioate  (cytosol)
   Genes: mca_mca_bin_63425_contig_180027_48_1082

22. L-lysine carboxy-lyase (cadaverine-forming) (rxn00322_c0), EC 4.1.1.18
   H+ + L-Lysine → CO2 + Cadaverine  (cytosol)
   Genes: mca_mca_bin_63425_contig_34758_251_1981 or mca_mca_bin_63425_contig_80060_1277_3430

23. ATP:L-methionine S-adenosyltransferase (rxn00126_c0), EC 2.5.1.6, 2.4.2.13
   H2O + ATP + L-Methionine → H+ + Phosphate + PPi + S-Adenosyl-L-methionine  (cytosol)
   Genes: mca_mca_bin_63425_contig_130548_426_1610

24. S-adenosyl-L-methionine methylthioadenosine-lyase (1-aminocyclopropane-1-carboxylate-forming) (rxn00128_c0), EC 4.4.1.14
   S-Adenosyl-L-methionine ⇌ H+ + 5-Methylthioadenosine + 1-Aminocyclopropane-1-carboxylate  (cytosol)
   Genes: mca_mca_bin_63425_contig_180027_48_1082

25. S-Adenosyl-L-methionine:uroporphyrin-III C-methyltransferase (rxn02287_c0), EC 2.1.1.107
   2 S-Adenosyl-L-methionine + UroporphyrinogenIII ⇌ H+ + 2 S-Adenosyl-homocysteine + Precorrin 2  (cytosol)
   Genes: mca_mca_bin_63425_contig_92283_465_1157

26. S-adenosyl-L-methionine:uroporphyrinogen-III C-methyltransferase (rxn05005_c0), EC 2.1.1.107
   S-Adenosyl-L-methionine + UroporphyrinogenIII ⇌ H+ + S-Adenosyl-homocysteine + Precorrin 1  (cytosol)
   Genes: mca_mca_bin_63425_contig_92283_465_1157

27. S-adenosyl-L-methionine:precorrin-1 C-methyltransferase (rxn05006_c0), EC 2.1.1.107
   S-Adenosyl-L-methionine + Precorrin 1 ⇌ S-Adenosyl-homocysteine + Precorrin 2  (cytosol)
   Genes: mca_mca_bin_63425_contig_92283_465_1157

28. acetyl-CoA:3-methyl-2-oxobutanoate C-acetyltransferase (thioester-hydrolysing, carboxymethyl-forming) (rxn00902_c0), EC 2.3.3.13, 4.1.3.12
   H2O + Acetyl-CoA + 3-Methyl-2-oxobutanoate → H+ + CoA + 2-Isopropylmalate  (cytosol)
   Genes: mca_mca_bin_63425_contig_42065_1510_380 or mca_mca_bin_63425_contig_66953_671_2143

29. (S)-malate:NAD+ oxidoreductase (rxn00248_c0), EC 1.1.1.37
   NAD + L-Malate ⇌ H+ + NADH + Oxaloacetate  (cytosol)
   Genes: mca_mca_bin_63425_contig_68155_1123_2058

30. L-arogenate:2-oxoglutarate aminotransferase (rxn01270_c0), EC 2.6.1.57
   Oxaloacetate + Pretyrosine ⇌ L-Aspartate + Prephenate  (cytosol)
   Genes: mca_mca_bin_63425_contig_11474_1425_334 or mca_mca_bin_63425_contig_180027_3_1082

31. L-Citrulline:L-aspartate ligase (AMP-forming) (rxn01434_c0), EC 6.3.4.5
   ATP + L-Aspartate + Citrulline → 2 H+ + PPi + AMP + L-Argininosuccinate  (cytosol)
   Genes: mca_mca_bin_63425_contig_118827_6793_5657

32. 2-(Nomega-L-arginino)succinate arginine-lyase (fumarate-forming) (rxn00802_c0), EC 4.3.2.1
   L-Argininosuccinate ⇌ Fumarate + L-Arginine  (cytosol)
   Genes: mca_mca_bin_63425_contig_108307_3220_1853

33. N6-(1,2-dicarboxyethyl)AMP AMP-lyase (fumarate-forming) (rxn00800_c0), EC 4.3.2.2
   Adenylosuccinate ⇌ AMP + Fumarate  (cytosol)
   Genes: mca_mca_bin_63425_contig_80060_4786_3482

34. 1-(5'-Phosphoribosyl)-5-amino-4-(N-succinocarboxamide)-imidazole AMP-lyase (rxn03136_c0), EC 4.3.2.2
   SAICAR ⇌ H+ + Fumarate + AICAR  (cytosol)
   Genes: mca_mca_bin_63425_contig_80060_4786_3482

35. fumarate reductase (rxn08527_c0), EC 1.3.5.1
   Fumarate + Menaquinol 8 → Succinate + Menaquinone 8  (cytosol)
   Genes: mca_mca_bin_63425_contig_74482_1459_8

36. Succinate:CoA ligase (ADP-forming) (rxn00285_c0), EC 6.2.1.5
   ATP + CoA + Succinate ⇌ ADP + Phosphate + Succinyl-CoA  (cytosol)
   Genes: mca_mca_bin_63425_contig_159819_3066_2215 and mca_mca_bin_63425_contig_98173_1221_2030

37. fumarate reductase complex (i.e. FRD, involved in anaerobic respiration, repressed in aerobic respiration) (rxn09272_c0), EC 1.3.5.1
   Succinate + Ubiquinone-8 → Fumarate + Ubiquinol-8  (cytosol)
   Genes: mca_mca_bin_63425_contig_74482_1459_8

38. fumarate reductase (rxn08528_c0), EC 1.3.5.1
   Fumarate + 2-Demethylmenaquinol 8 → Succinate + 2-Demethylmenaquinone 8  (cytosol)
   Genes: mca_mca_bin_63425_contig_74482_1459_8

39. Succinic dehydrogenase (rxn09417_c0), EC 1.3.5.1
   Succinate + Ubiquinone-6 → Fumarate + Ubiquinol-6  (cytosol)
   Genes: mca_mca_bin_63425_contig_74482_1459_8

40. fumarate reductase (rxn10619_c0), EC 1.3.5.4
   Fumarate + Menaquinol6 → Succinate + Menaquinone6  (cytosol)
   Genes: mca_mca_bin_63425_contig_74482_1459_8

41. succinate dehydrogenase (menaquinol 7:0 proton) (rxn13706_c0), EC 1.3.5.1
   Fumarate [cytosol] + mql7 [extracellular space] ⇌ Succinate [cytosol] + Menaquinone 7 [extracellular space]
   Genes: mca_mca_bin_63425_contig_74482_1459_8

42. succinate dehydrogenase (methylmenaquinol 7: 0proton) (rxn13707_c0), EC 1.3.5.1
   Fumarate [cytosol] + methymenaquinol 7 [extracellular space] → Succinate [cytosol] + methylmenaquinone 7 [extracellular space]
   Genes: mca_mca_bin_63425_contig_74482_1459_8

43. quinone reductase (rxn08976_c0), EC 1.6.5.3, 7.1.1.2
   H+ + NADH + 2-Demethylmenaquinone 8 → NAD + 2-Demethylmenaquinol 8  (cytosol)
   Genes: mca_mca_bin_63425_contig_56926_465_1508 and mca_mca_bin_63425_contig_96780_4048_1436

44. 5-formaminoimidazole-4-carboxamide-1-beta-D-ribofuranosyl 5'-monophosphate synthetase (rxn04784_c0), EC 6.3.4.23
   ATP + Formate + AICAR → ADP + Phosphate + FAICAR  (cytosol)
   Genes: mca_mca_bin_63425_contig_117411_1951_3024

45. 1-(5-Phosphoribosyl)-5-amino-4-carboxyimidazole:L-aspartate ligase (ADP-forming) (rxn03147_c0), EC 6.3.2.6
   ATP + L-Aspartate + 5'-Phosphoribosyl-4-carboxy-5-aminoimidazole → H+ + ADP + Phosphate + SAICAR  (cytosol)
   Genes: mca_mca_bin_63425_contig_158472_791_123

46. prephenate hydro-lyase (decarboxylating; phenylpyruvate-forming) (rxn01000_c0), EC 4.2.1.51
   H+ + Prephenate → CO2 + H2O + Phenylpyruvate  (cytosol)
   Genes: mca_mca_bin_63425_contig_29678_3833_4636

47. meso-2,6-diaminoheptanedioate carboxy-lyase (L-lysine-forming) (rxn00313_c0), EC 4.1.1.20
   H+ + meso-2,6-Diaminopimelate → CO2 + L-Lysine  (cytosol)
   Genes: mca_mca_bin_63425_contig_160327_560_1816

48. 2-phospho-D-glycerate hydro-lyase (phosphoenolpyruvate-forming) (rxn00459_c0), EC 4.2.1.11
   2-Phospho-D-glycerate ⇌ H2O + Phosphoenolpyruvate  (cytosol)
   Genes: mca_mca_bin_63425_contig_30677_1913_696

49. N2-Acetyl-L-ornithine amidohydrolase (rxn00469_c0), EC 3.5.1.16
   H2O + N-Acetylornithine ⇌ Acetate + Ornithine  (cytosol)

50. Acetate:CoA ligase (AMP-forming) (rxn00175_c0), EC 6.2.1.1
   ATP + CoA + Acetate → H+ + PPi + AMP + Acetyl-CoA  (cytosol)
   Genes: mca_mca_bin_63425_contig_128959_365_2260 or mca_mca_bin_63425_contig_86160_1306_2970

51. ATP:acetate adenylyltransferase (rxn00226_c0), EC 6.2.1.1
   ATP + Acetate → PPi + Acetyl adenylate  (cytosol)
   Genes: mca_mca_bin_63425_contig_128959_365_2260 or mca_mca_bin_63425_contig_86160_1306_2970

52. acetyl adenylate:CoA acetyltransferase (rxn00176_c0), EC 6.2.1.1
   CoA + Acetyl adenylate → H+ + AMP + Acetyl-CoA  (cytosol)
   Genes: mca_mca_bin_63425_contig_128959_365_2260 or mca_mca_bin_63425_contig_86160_1306_2970

53. N-acetyl-L-citrulline amidohydrolase (rxn15972_c0), EC 3.5.1.16
   H2O + N-Acetyl-L-citrulline ⇌ Acetate + Citrulline  (cytosol)

54. Carbamoyl-phosphate:L-ornithine carbamoyltransferase (rxn01019_c0), EC 2.1.3.3
   Carbamoylphosphate + Ornithine ⇌ H+ + Phosphate + Citrulline  (cytosol)

55. L-arogenate hydro-lyase (decarboxylating; L-phenylalanine-forming) (rxn00490_c0), EC 4.2.1.51
   H+ + Pretyrosine → CO2 + H2O + L-Phenylalanine  (cytosol)
   Genes: mca_mca_bin_63425_contig_29678_3833_4636

56. Isocitrate:NAD+ oxidoreductase (decarboxylating) (rxn00505_c0), EC 1.1.1.286, 1.1.1.41
   NAD + Isocitrate → CO2 + NADH + 2-Oxoglutarate  (cytosol)
   Genes: mca_mca_bin_63425_contig_68155_1129_2061

57. Acetaldehyde:NADP+ oxidoreductase (rxn00507_c0), EC 1.2.1.4
   H2O + Acetaldehyde + NADP → 2 H+ + Acetate + NADPH  (cytosol)
   Genes: mca_mca_bin_63425_contig_75396_1886_3250

58. Glycolate:NAD+ oxidoreductase (rxn00512_c0), EC 1.1.1.29
   NAD + Glycolate → H+ + Glyoxalate + NADH  (cytosol)
   Genes: mca_mca_bin_63425_contig_126524_1012_122

59. L-Alanine:glyoxylate aminotransferase (rxn00272_c0), EC 2.6.1.44
   Glyoxalate + L-Alanine → Pyruvate + Glycine  (cytosol)
   Genes: mca_mca_bin_63425_contig_181149_1200_67

60. pyruvate:pyruvate acetaldehydetransferase (decarboxylating) (rxn00003_c0), EC 2.2.1.6, 4.1.3.18
   2 Pyruvate + H+ → CO2 + ALCTT  (cytosol)
   Genes: mca_mca_bin_63425_contig_133388_1991_420 or mca_mca_bin_63425_contig_167499_1634_54

61. 2-Acetolactate pyruvate-lyase (carboxylating) (rxn02185_c0), EC 2.2.1.6, 4.1.3.18
   ALCTT + TPP ⇌ Pyruvate + 2-Hydroxyethyl-ThPP  (cytosol)
   Genes: mca_mca_bin_63425_contig_133388_1991_420 or mca_mca_bin_63425_contig_167499_1634_54

62. pyruvate:thiamin diphosphate acetaldehydetransferase (decarboxylating) (rxn00011_c0), EC 2.2.1.6, 4.1.3.18
   Pyruvate + H+ + TPP → CO2 + 2-Hydroxyethyl-ThPP  (cytosol)
   Genes: mca_mca_bin_63425_contig_133388_1991_420 or mca_mca_bin_63425_contig_167499_1634_54

63. (S)-2-Aceto-2-hydroxybutanoate pyruvate-lyase (carboxylating) (rxn03194_c0), EC 2.2.1.6, 4.1.3.18
   2-Hydroxyethyl-ThPP + 2-Oxobutyrate ⇌ TPP + 2-Aceto-2-hydroxybutanoate  (cytosol)
   Genes: mca_mca_bin_63425_contig_133388_1991_420 or mca_mca_bin_63425_contig_167499_1634_54

64. (S)-2-Acetolactate pyruvate-lyase (carboxylating) (rxn15491_c0), EC 2.2.1.6, 4.1.3.18
   TPP + (2S)-2-hydroxy-2-methyl-3-oxobutanoate ⇌ Pyruvate + 2-Hydroxyethyl-ThPP  (cytosol)
   Genes: mca_mca_bin_63425_contig_133388_1991_420 or mca_mca_bin_63425_contig_167499_1634_54

65. L-Aspartate-4-semialdehyde hydro-lyase (adding pyruvate and cyclizing) (rxn01644_c0), EC 4.2.1.52, 4.3.3.7
   Pyruvate + L-Aspartate4-semialdehyde → H+ + H2O + (2S,4S)-4-Hydroxy-2,3,4,5-tetrahydrodipicolinate  (cytosol)
   Genes: mca_mca_bin_63425_contig_160327_560_1816

66. pyruvate:2-oxobutanoate acetaldehydetransferase (decarboxylating) (rxn08043_c0), EC 2.2.1.6, 4.1.3.18
   Pyruvate + H+ + 2-Oxobutyrate → CO2 + 2-Aceto-2-hydroxybutanoate  (cytosol)
   Genes: mca_mca_bin_63425_contig_133388_1991_420 or mca_mca_bin_63425_contig_167499_1634_54

67. (S)-2-Aceto-2-hydroxybutanoate:NADP+ oxidoreductase (isomerizing) (rxn03436_c0), EC 1.1.1.86, 1.1.1.89
   2-Aceto-2-hydroxybutanoate ⇌ (R)-3-Hydroxy-3-methyl-2-oxopentanoate  (cytosol)
   Genes: mca_mca_bin_63425_contig_24550_1940_1026

68. (R)-2,3-Dihydroxy-3-methylpentanoate:NADP+ oxidoreductase (isomerizing) (rxn03435_c0), EC 1.1.1.86, 1.1.1.89
   NADP + 2,3-Dihydroxy-3-methylvalerate ⇌ H+ + NADPH + (R)-3-Hydroxy-3-methyl-2-oxopentanoate  (cytosol)
   Genes: mca_mca_bin_63425_contig_24550_1940_1026

69. ketol-acid reductoisomerase (2-Acetolactate) (rxn08764_c0), EC 1.1.1.86, 1.1.1.89
   H+ + NADPH + 2-Aceto-2-hydroxybutanoate ⇌ NADP + 2,3-Dihydroxy-3-methylvalerate  (cytosol)
   Genes: mca_mca_bin_63425_contig_24550_1940_1026

70. (R)-2,3-Dihydroxy-3-methylpentanoate hydro-lyase (rxn03437_c0), EC 4.2.1.9
   2,3-Dihydroxy-3-methylvalerate → H2O + 3MOP  (cytosol)
   Genes: mca_mca_bin_63425_contig_142037_5189_3591

71. dihydroxy-acid dehydratase (2,3-dihydroxy-3-methylpentanoate) (rxn09889_c0), EC 4.2.1.9
   2,3-Dihydroxy-3-methylvalerate → H2O + (R)-2-Oxo-3-methylpentanoate  (cytosol)
   Genes: mca_mca_bin_63425_contig_142037_5189_3591

72. pyruvate:pyruvate acetaldehydetransferase (decarboxylating) (rxn15021_c0), EC 2.2.1.6, 4.1.3.18
   2 Pyruvate + H+ → CO2 + (2S)-2-hydroxy-2-methyl-3-oxobutanoate  (cytosol)
   Genes: mca_mca_bin_63425_contig_133388_1991_420 or mca_mca_bin_63425_contig_167499_1634_54

73. (R)-2,3-Dihydroxy-3-methylbutanoate:NADP+ oxidoreductase (isomerizing) (rxn15466_c0), EC 1.1.1.86, 1.1.1.89
   NADP + (2R)-2,3-dihydroxy-3-methylbutanoate ⇌ H+ + NADPH + (2S)-2-hydroxy-2-methyl-3-oxobutanoate  (cytosol)
   Genes: mca_mca_bin_63425_contig_24550_1940_1026

74. (S)-2-Acetolactate methylmutase (rxn15511_c0), EC 1.1.1.86, 1.1.1.89
   (2S)-2-hydroxy-2-methyl-3-oxobutanoate ⇌ 2-Oxo-3-hydroxyisovalerate  (cytosol)
   Genes: mca_mca_bin_63425_contig_24550_1940_1026

75. (R)-2,3-Dihydroxy-3-methylbutanoate:NADP+ oxidoreductase (isomerizing) (rxn03068_c0), EC 1.1.1.86, 1.1.1.89
   NADP + 2,3-Dihydroxy-isovalerate ⇌ H+ + NADPH + 2-Oxo-3-hydroxyisovalerate  (cytosol)
   Genes: mca_mca_bin_63425_contig_24550_1940_1026

76. 2,3-Dihydroxy-3-methylbutanoate:NADP+ oxidoreductase (isomerizing) (rxn02186_c0), EC 1.1.1.86, 1.1.1.89
   ALCTT + H+ + NADPH → NADP + 2,3-Dihydroxy-isovalerate  (cytosol)
   Genes: mca_mca_bin_63425_contig_24550_1940_1026

77. 2,3-Dihydroxy-3-methylbutanoate hydro-lyase (rxn00898_c0), EC 4.2.1.9
   2,3-Dihydroxy-isovalerate → H2O + 3-Methyl-2-oxobutanoate  (cytosol)
   Genes: mca_mca_bin_63425_contig_142037_5189_3591

78. 5,10-Methylenetetrahydrofolate:glycine hydroxymethyltransferase (rxn00692_c0), EC 2.1.2.1
   H2O + Glycine + 5-10-Methylenetetrahydrofolate ⇌ L-Serine + Tetrahydrofolate  (cytosol)
   Genes: mca_mca_bin_63425_contig_85926_1949_810

79. L-serine hydro-lyase (adding indole; L-tryptophan-forming) (rxn00474_c0), EC 4.2.1.20
   L-Serine + indol → H2O + L-Tryptophan  (cytosol)
   Genes: mca_mca_bin_63425_contig_21756_1_939 or mca_mca_bin_63425_contig_72560_815_1729

80. L-serine hydro-lyase [adding 1-C-(indol-3-yl)glycerol 3-phosphate; L-tryptophan and glyceraldehyde-3-phosphate-forming] (rxn01964_c0), EC 4.2.1.20
   L-Serine + Indoleglycerol phosphate → H2O + L-Tryptophan + Glyceraldehyde3-phosphate  (cytosol)
   Genes: mca_mca_bin_63425_contig_21756_1_939 or mca_mca_bin_63425_contig_72560_815_1729

81. (1S,2R)-1-C-(indol-3-yl)glycerol 3-phosphate D-glyceraldehyde-3-phosphate-lyase (rxn01682_c0), EC 4.2.1.20
   Indoleglycerol phosphate ⇌ indol + Glyceraldehyde3-phosphate  (cytosol)
   Genes: mca_mca_bin_63425_contig_21756_1_939 or mca_mca_bin_63425_contig_72560_815_1729

82. 5,10-methylenetetrahydromethanopterin:glycine hydroxymethyltransferase (rxn15964_c0), EC 2.1.2.1
   L-Serine + H4MPT → H2O + Glycine + 5,10-Methylenetetrahydromethanopterin  (cytosol)
   Genes: mca_mca_bin_63425_contig_85926_1949_810 Closed in the default model.

83. glycine synthase (rxn00908_c0), EC 2.1.2.10
   NAD + Glycine + Tetrahydrofolate → CO2 + NADH + NH3 + 5-10-Methylenetetrahydrofolate  (cytosol)
   Genes: mca_mca_bin_63425_contig_85926_1991_780

84. 3-aminopropanal:NAD+ oxidoreductase (rxn00653_c0), EC 1.2.1.19, 1.5.1.35
   2 H+ + NADH + beta-Alanine ⇌ H2O + NAD + 3-Aminopropanal  (cytosol)
   Genes: mca_mca_bin_63425_contig_75396_1886_3250

85. alpha-D-Glucose 1-phosphate 1,6-phosphomutase (rxn00704_c0), EC 5.4.2.2, 2.7.5.1
   Glucose-1-phosphate ⇌ D-glucose-6-phosphate  (cytosol)
   Genes: mca_mca_bin_63425_contig_115811_32_1363

86. chorismate pyruvate-lyase (amino-accepting; anthranilate-forming) (rxn00726_c0), EC 4.1.3.27
   NH3 + Chorismate → Pyruvate + H+ + H2O + Anthranilate  (cytosol)
   Genes: mca_mca_bin_63425_contig_40911_1235_2560

87. N-(5-Phospho-D-ribosyl)anthranilate:pyrophosphate phosphoribosyl-transferase (rxn00791_c0), EC 2.4.2.18
   Anthranilate + PRPP → H+ + PPi + N-5-phosphoribosyl-anthranilate  (cytosol)
   Genes: mca_mca_bin_63425_contig_166125_234_1280

88. Chorismate pyruvate-lyase (amino-accepting) (rxn00727_c0), EC 4.1.3.27
   L-Glutamine + Chorismate → Pyruvate + H+ + L-Glutamate + Anthranilate  (cytosol)
   Genes: mca_mca_bin_63425_contig_40911_1235_2560

89. (2R,3S)-3-methylmalate:NAD+ oxidoreductase (rxn00735_c0), EC 1.1.1.85
   NAD + D-erythro-3-Methylmalate → CO2 + NADH + 2-Oxobutyrate  (cytosol)
   Genes: mca_mca_bin_63425_contig_68155_1135_2064

90. D-Ribose 1,5-phosphomutase (rxn00778_c0), EC 5.4.2.2, 2.7.5.1
   Ribose 1-phosphate ⇌ ribose-5-phosphate  (cytosol)
   Genes: mca_mca_bin_63425_contig_115811_32_1363

91. D-ribose-5-phosphate aldose-ketose-isomerase (rxn00777_c0), EC 5.3.1.6
   ribose-5-phosphate ⇌ D-Ribulose5-phosphate  (cytosol)
   Genes: mca_mca_bin_63425_contig_42486_853_209

92. D-ribose-5-phosphate aldose-ketose-isomerase (rxn15114_c0), EC 5.3.1.6
   alpha-D-Ribose 5-phosphate ⇌ D-Ribulose5-phosphate  (cytosol)
   Genes: mca_mca_bin_63425_contig_42486_853_209

93. 1-(5-phospho-D-ribosyl)-ATP:diphosphate phospho-alpha-D-ribosyl-transferase (rxn00789_c0), EC 2.4.2.17
   ATP + PRPP → H+ + PPi + Phosphoribosyl-ATP  (cytosol)

94. 5-phosphoribosylamine:diphosphate phospho-alpha-D-ribosyltransferase (glutamate-amidating) (rxn00790_c0), EC 2.4.2.14
   H2O + L-Glutamine + PRPP → H+ + PPi + L-Glutamate + 5-Phosphoribosylamine  (cytosol)
   Genes: mca_mca_bin_63425_contig_37809_2505_1198

95. Isopentenyl-diphosphate delta3-delta2-isomerase (rxn00830_c0), EC 5.3.3.2
   Isopentenyldiphosphate ⇌ DMAPP  (cytosol)
   Genes: mca_mca_bin_63425_contig_160918_265_1200

96. L-Histidinol:NAD+ oxidoreductase (rxn00859_c0), EC 1.1.1.23
   H2O + 2 NAD + L-Histidinol → 3 H+ + 2 NADH + L-Histidine  (cytosol)
   Genes: mca_mca_bin_63425_contig_48151_441_1706

97. D-Glycerate:NAD+ 2-oxidoreductase (rxn01011_c0), EC 1.1.1.29
   NAD + Glycerate ⇌ H+ + NADH + Hydroxypyruvate  (cytosol)
   Genes: mca_mca_bin_63425_contig_126524_1012_122

98. D-Glycerate:NADP+ 2-oxidoreductase (rxn01013_c0), EC 1.1.1.81
   NADP + Glycerate ⇌ H+ + NADPH + Hydroxypyruvate  (cytosol)
   Genes: mca_mca_bin_63425_contig_126524_1012_122

99. O-phospho-L-homoserine phosphate-lyase (adding water;L-threonine-forming) (rxn01069_c0), EC 4.2.3.1
   H2O + O-Phospho-L-homoserine ⇌ Phosphate + L-Threonine  (cytosol)
   Genes: mca_mca_bin_63425_contig_171203_2258_3289

100. 2-Phospho-D-glycerate 2,3-phosphomutase (rxn01106_c0), EC 5.4.2.1, 2.7.5.3
   2-Phospho-D-glycerate ⇌ 3-Phosphoglycerate  (cytosol)
   Genes: mca_mca_bin_63425_contig_153007_8527_7352

101. ATP:3-phospho-D-glycerate 1-phosphotransferase (rxn01100_c0), EC 2.7.2.3
   ATP + 3-Phosphoglycerate ⇌ ADP + 1,3-Bisphospho-D-glycerate  (cytosol)
   Genes: mca_mca_bin_63425_contig_50764_2112_913

102. D-Glyceraldehyde-3-phosphate:NADP+ oxidoreductase(phosphorylating) (rxn00782_c0), EC 1.2.1.13
   H+ + NADPH + 1,3-Bisphospho-D-glycerate → Phosphate + NADP + Glyceraldehyde3-phosphate  (cytosol)
   Genes: mca_mca_bin_63425_contig_75396_1853_3250

103. Chorismate pyruvatemutase (rxn01256_c0), EC 5.4.99.5
   Chorismate → Prephenate  (cytosol)
   Genes: mca_mca_bin_63425_contig_29678_3833_4636

104. D-Mannose 6-phosphate 1,6-phosphomutase (rxn01329_c0), EC 5.4.2.8, 2.7.5.7
   D-mannose-6-phosphate ⇌ D-Mannose1-phosphate  (cytosol)
   Genes: mca_mca_bin_63425_contig_115811_32_1363

105. L-quinate:NAD+ 3-oxidoreductase (rxn01363_c0), EC 1.1.1.282
   NAD + Quinate ⇌ H+ + NADH + 5-Dehydroquinate  (cytosol)
   Genes: mca_mca_bin_63425_contig_2602_940_140

106. L-quinate:NADP+ 3-oxidoreductase (rxn04661_c0), EC 1.1.1.282
   NADP + Quinate ⇌ H+ + NADPH + 5-Dehydroquinate  (cytosol)
   Genes: mca_mca_bin_63425_contig_2602_940_140

107. (1R,2S)-1-hydroxybutane-1,2,4-tricarboxylate:NAD+ oxidoreductase (decarboxylating) (rxn01419_c0), EC 1.1.1.87, 1.1.1.155
   NAD + Homoisocitrate → CO2 + NADH + 2-Oxoadipate  (cytosol)
   Genes: mca_mca_bin_63425_contig_68155_1123_2058

108. (S)-4-Amino-5-oxopentanoate 4,5-aminomutase (rxn01629_c0), EC 5.4.3.8
   5-Aminolevulinate ⇌ L-Glutamate1-semialdehyde  (cytosol)
   Genes: mca_mca_bin_63425_contig_48151_3661_4899

109. L-Aspartate-4-semialdehyde:NADP+ oxidoreductase (phosphorylating) (rxn01643_c0), EC 1.2.1.11
   Phosphate + NADP + L-Aspartate4-semialdehyde ⇌ H+ + NADPH + 4-Phospho-L-aspartate  (cytosol)
   Genes: mca_mca_bin_63425_contig_75396_1853_3250

110. Itaconate:CoA ligase (ADP-forming) (rxn01731_c0), EC 6.2.1.5
   H+ + ATP + CoA + Itaconate ⇌ ADP + Phosphate + Itaconyl-CoA  (cytosol)
   Genes: mca_mca_bin_63425_contig_159819_3066_2215 and mca_mca_bin_63425_contig_98173_1221_2030

111. Shikimate:NADP+ 3-oxidoreductase (rxn01740_c0), EC 1.1.1.25
   NADP + Shikimate ⇌ H+ + NADPH + 3-Dehydroshikimate  (cytosol)
   Genes: mca_mca_bin_63425_contig_2602_925_152

112. shikimate:NAD+ 3-oxidoreductase (rxn04662_c0), EC 1.1.1.282
   NAD + Shikimate ⇌ H+ + NADH + 3-Dehydroshikimate  (cytosol)
   Genes: mca_mca_bin_63425_contig_2602_940_140

113. Shikimate:NADP+ 5-oxidoreductase (rxn01741_c0), EC 1.1.1.25
   NADP + Shikimate ⇌ H+ + NADPH + 5-Dehydroshikimate  (cytosol)
   Genes: mca_mca_bin_63425_contig_2602_925_152

114. Phenylacetaldehyde:NAD+ oxidoreductase (rxn01840_c0), EC 1.2.1.39
   H2O + NAD + alpha-Tolualdehyde ⇌ H+ + NADH + PACT  (cytosol)
   Genes: mca_mca_bin_63425_contig_75396_1886_3250

115. 4-aminobutanal:NAD+ 1-oxidoreductase (rxn01851_c0), EC 1.2.1.19, 1.5.1.35
   H2O + NAD + 4-Aminobutanal → 2 H+ + NADH + GABA  (cytosol)
   Genes: mca_mca_bin_63425_contig_75396_1886_3250

116. L-Histidinol:NAD+ oxidoreductase (rxn02159_c0), EC 1.1.1.23
   NAD + L-Histidinol ⇌ H+ + NADH + L-Histidinal  (cytosol)
   Genes: mca_mca_bin_63425_contig_48151_441_1706

117. L-Histidinal:NAD+ oxidoreductase (rxn00863_c0), EC 1.1.1.23
   H2O + NAD + L-Histidinal → 2 H+ + NADH + L-Histidine  (cytosol)
   Genes: mca_mca_bin_63425_contig_48151_441_1706

118. 2-Dehydro-3-deoxy-D-arabino-heptonate 7-phosphate phosphate-lyase (cyclyzing) (rxn02212_c0), EC 4.2.3.4, 4.6.1.3
   DAHP → Phosphate + 5-Dehydroquinate  (cytosol)
   Genes: mca_mca_bin_63425_contig_107309_2348_1227

119. Uroporphyrinogen-III carboxy-lyase (rxn02288_c0), EC 4.1.1.37
   4 H+ + UroporphyrinogenIII → 4 CO2 + CoproporphyrinogenIII  (cytosol)
   Genes: mca_mca_bin_63425_contig_72423_3_1115

120. 4-Trimethylammoniobutanal:NAD+ 1-oxidoreductase (rxn02350_c0), EC 1.2.1.47
   H2O + NAD + 4-Trimethylammoniobutanal ⇌ 2 H+ + NADH + gamma-butyrobetaine  (cytosol)
   Genes: mca_mca_bin_63425_contig_75396_1886_3250

121. L-glutamate-5-semialdehyde:NADP+ 5-oxidoreductase (phosphorylating) (rxn02373_c0), EC 1.2.1.41
   H+ + NADPH + L-Glutamyl 5-phosphate → Phosphate + NADP + L-Glutamate5-semialdehyde  (cytosol)
   Genes: mca_mca_bin_63425_contig_173285_616_1623

122. alpha-D-Hexose 1-phosphate 1,6-phosphomutase (rxn02379_c0), EC 5.4.2.2, 2.7.5.1
   alpha-D-Hexose 1-phosphate ⇌ alpha-D-Hexose 6-phosphate  (cytosol)
   Genes: mca_mca_bin_63425_contig_115811_32_1363

123. D-erythro-1-(Imidazol-4-yl)glycerol 3-phosphate hydro-lyase (rxn02473_c0), EC 4.2.1.19
   D-erythro-imidazol-glycerol-phosphate → H2O + imidazole acetol-phosphate  (cytosol)
   Genes: mca_mca_bin_63425_contig_5220_4197_3625

124. Magnesium-protoporphyrin IX chelatase (rxn02733_c0), EC 6.6.1.1
   H2O + ATP + Mg + Protoporphyrin ⇌ 3 H+ + ADP + Phosphate + Mg-protoporphyrin IX  (cytosol)
   Genes: mca_mca_bin_63425_contig_122615_1351_68

125. O-Succinylbenzoate:CoA ligase (AMP-forming) (rxn02831_c0), EC 6.2.1.26
   ATP + CoA + Succinylbenzoate → H+ + PPi + AMP + Succinylbenzoyl-CoA  (cytosol)
   Genes: mca_mca_bin_63425_contig_83482_1000_2523

126. 3-Phospho-D-erythronate hydro-lyase (rxn02936_c0), EC 4.2.1.11
   3-Phospho-D-erythronate ⇌ H2O + Phosphoenol-4-deoxy-3-tetrulosonate  (cytosol)
   Genes: mca_mca_bin_63425_contig_30677_1913_696

127. (S)-4-Amino-5-oxopentanoate:NADP+ 5-oxidoreductase (rxn02990_c0), EC 1.2.1.41
   NADPH + L-Glutamyl 1-phosphate → Phosphate + NADP + L-Glutamate1-semialdehyde  (cytosol)
   Genes: mca_mca_bin_63425_contig_173285_616_1623

128. 3-Isopropylmalate:NAD+ oxidoreductase (rxn03062_c0), EC 1.1.1.85
   NAD + 3-Isopropylmalate ⇌ H+ + NADH + 2-isopropyl-3-oxosuccinate  (cytosol)
   Genes: mca_mca_bin_63425_contig_68155_1135_2064

129. ATP:L-selenomethione S-adenosyltransferase (rxn03264_c0), EC 2.5.1.6, 2.4.2.13
   H2O + ATP + Selenomethionine → H+ + Phosphate + PPi + Se-Adenosylselenomethionine  (cytosol)
   Genes: mca_mca_bin_63425_contig_130548_426_1610

130. Uroporphyrinogen I carboxy-lyase (rxn03384_c0), EC 4.1.1.37
   4 H+ + UroporphyrinogenI → 4 CO2 + CoproporphyrinogenI  (cytosol)
   Genes: mca_mca_bin_63425_contig_72423_3_1115

131. O-Phospho-4-hydroxy-L-threonine phospho-lyase (adding water) (rxn03446_c0), EC 4.2.3.1
   H2O + 4-(Phosphonooxy)-threonine ⇌ Phosphate + 4-Hydroxy-L-threonine  (cytosol)
   Genes: mca_mca_bin_63425_contig_171203_2258_3289

132. 6-Oxohexanoate:NADP oxidoreductase (rxn03455_c0), EC 1.2.1.4
   H2O + NADP + 6-Oxohexanoate ⇌ 2 H+ + NADPH + Adipate  (cytosol)
   Genes: mca_mca_bin_63425_contig_75396_1886_3250

133. magnesium-protoporphyrin-IX 13-monomethyl ester,NADPH:oxygen oxidoreductase (hydroxylating) (rxn04152_c0), EC 1.14.13.81
   H+ + O2 + NADPH + Mg-Protoporphyrin IX 13-monomethyl ester → H2O + NADP + 13(1)-Hydroxy-Mg-protoporphyrin IX 13-monomethyl ester  (cytosol)
   Genes: mca_mca_bin_63425_contig_60024_427_1656

134. magnesium-protoporphyrin-IX 13-monomethyl ester,NADPH:oxygen oxidoreductase (hydroxylating) (rxn04153_c0), EC 1.14.13.81
   H+ + O2 + NADPH + 13(1)-Hydroxy-Mg-protoporphyrin IX 13-monomethyl ester → 2 H2O + NADP + 13(1)-Oxo-Mg-protoporphyrin IX 13-monomethyl ester  (cytosol)
   Genes: mca_mca_bin_63425_contig_60024_427_1656

135. magnesium-protoporphyrin-IX 13-monomethyl ester,NADPH:oxygen oxidoreductase (hydroxylating) (rxn04154_c0), EC 1.14.13.81
   O2 + NADPH + 13(1)-Oxo-Mg-protoporphyrin IX 13-monomethyl ester → 2 H2O + NADP + Divinylprotochlorophyllide  (cytosol)
   Genes: mca_mca_bin_63425_contig_60024_427_1656

136. quinone reductase (rxn05747_c0), EC 1.6.5.3, 7.1.1.2
   H+ + NADH + Menaquinone 7 → NAD + mql7  (cytosol)
   Genes: mca_mca_bin_63425_contig_56926_465_1508 and mca_mca_bin_63425_contig_96780_4048_1436

137. L-glutamate-semialdehyde: NADP+ oxidoreductase(L-glutamyl-tRNA(Glu)-forming) (rxn06591_c0), EC 1.2.1.70
   H+ + NADPH + L-Glutamyl-tRNA-Glu → NADP + L-Glutamate1-semialdehyde + tRNA-Glu  (cytosol)
   Genes: mca_mca_bin_63425_contig_159425_2574_1429

138. L-galactose:NAD+ 1-oxidoreductase (rxn07490_c0), EC 1.1.1.316
   NAD + L-Galactose ⇌ H+ + NADH + L-Galactono-1,4-lactone  (cytosol)
   Genes: mca_mca_bin_63425_contig_75396_1853_3250

139. 3-isopropylmalate dehydrogenase (rxn11245_c0), EC 1.1.1.85
   NAD + 3-Isopropylmalate → CO2 + NADH + 4MOP  (cytosol)
   Genes: mca_mca_bin_63425_contig_68155_1135_2064

140. alpha-D-glucose 1,6-phosphomutase (rxn12204_c0), EC 5.4.2.2, 2.7.5.1
   Glucose-1-phosphate ⇌ beta-D-Glucose 6-phosphate  (cytosol)
   Genes: mca_mca_bin_63425_contig_115811_32_1363

141. Isopentenyl phosphate isomerase (rxn13773_c0), EC 5.3.3.2
   Isopentenyl phosphate ⇌ DMAP  (cytosol)
   Genes: mca_mca_bin_63425_contig_160918_265_1200

142. D-Ribose 1,5-phosphomutase (rxn15115_c0), EC 5.4.2.2, 2.7.5.1
   Ribose 1-phosphate ⇌ alpha-D-Ribose 5-phosphate  (cytosol)
   Genes: mca_mca_bin_63425_contig_115811_32_1363

143. (R)-2,3-Dihydroxy-3-methylbutanoate hydro-lyase (rxn15467_c0), EC 4.2.1.9
   (2R)-2,3-dihydroxy-3-methylbutanoate → H2O + 3-Methyl-2-oxobutanoate  (cytosol)
   Genes: mca_mca_bin_63425_contig_142037_5189_3591

144. 2-amino-3,7-dideoxy-D-threo-hept-6-ulosonate synthase (rxn15748_c0), EC 2.2.1.10
   2 H+ + L-Aspartate4-semialdehyde + 6-deoxy-5-ketofructose 1-phosphate ⇌ Hydroxypyruvaldehyde phosphate + 2-Amino-3,7-dideoxy-D-threo-hept-6-ulosonic acid  (cytosol)
   Genes: mca_mca_bin_63425_contig_107309_3420_2638

145. 2-amino-3,7-dideoxy-D-threo-hept-6-ulosonate dehydrogenase (cyclyzing) (rxn20818_c0), EC 1.4.1.24
   H2O + NAD + 2-Amino-3,7-dideoxy-D-threo-hept-6-ulosonic acid → H+ + NADH + NH3 + 5-Dehydroquinate  (cytosol)
   Genes: mca_mca_bin_63425_contig_107309_2348_1227

146. (2E,6E)-farnesyl-diphosphate:isopentenyl-diphosphate farnesyltranstransferase (adding 4 isopentenyl units) (rxn16108_c0), EC 2.5.1.30
   4 Isopentenyldiphosphate + Farnesyldiphosphate → 4 H+ + 4 PPi + all-trans-Heptaprenyl diphosphate  (cytosol)

147. isocitrate dehydrogenase (NAD+) (rxn27955_c0), EC 1.1.1.286, 1.1.1.41
   NAD + D-threo-Isocitric acid → CO2 + NADH + 2-Oxoglutarate  (cytosol)
   Genes: mca_mca_bin_63425_contig_68155_1129_2061

148. all-trans-heptaprenyl-diphosphate synthase (rxn32816_c0), EC 2.5.1.30
   Isopentenyldiphosphate + all-trans-Hexaprenyl diphosphate → H+ + PPi + all-trans-Heptaprenyl diphosphate  (cytosol)

Genes: mca_mca_bin_63425_contig_133388_1991_420, mca_mca_bin_63425_contig_167499_1634_54, mca_mca_bin_63425_contig_160992_1362_2237, mca_mca_bin_63425_contig_130548_426_1610, mca_mca_bin_63425_contig_180027_48_1082, mca_mca_bin_63425_contig_128959_365_2260, mca_mca_bin_63425_contig_86160_1306_2970, mca_mca_bin_63425_contig_158061_181_771, mca_mca_bin_63425_contig_80060_11217_10624, mca_mca_bin_63425_contig_162267_2678_3751, mca_mca_bin_63425_contig_27281_544_2082, mca_mca_bin_63425_contig_75396_1886_3250, mca_mca_bin_63425_contig_68155_1123_2058, mca_mca_bin_63425_contig_181149_1200_67, mca_mca_bin_63425_contig_159819_3066_2215, mca_mca_bin_63425_contig_98173_1221_2030, mca_mca_bin_63425_contig_160327_560_1816, mca_mca_bin_63425_contig_34758_251_1981, mca_mca_bin_63425_contig_80060_1277_3430, mca_mca_bin_63425_contig_30677_1913_696, mca_mca_bin_63425_contig_21756_1_939, mca_mca_bin_63425_contig_72560_815_1729, mca_mca_bin_63425_contig_29678_3833_4636, mca_mca_bin_63425_contig_11474_1425_334, mca_mca_bin_63425_contig_68155_1129_2061, mca_mca_bin_63425_contig_90429_1271_66, mca_mca_bin_63425_contig_126524_1012_122, mca_mca_bin_63425_contig_85926_1949_810, mca_mca_bin_63425_contig_115811_32_1363, mca_mca_bin_63425_contig_40911_1235_2560, mca_mca_bin_63425_contig_68155_1135_2064, mca_mca_bin_63425_contig_42486_853_209, mca_mca_bin_63425_contig_75396_1853_3250, mca_mca_bin_63425_contig_37809_2505_1198, mca_mca_bin_63425_contig_166125_234_1280, mca_mca_bin_63425_contig_80060_4786_3482, mca_mca_bin_63425_contig_108307_3220_1853, mca_mca_bin_63425_contig_29485_2178_1285, mca_mca_bin_63425_contig_160918_265_1200, mca_mca_bin_63425_contig_48151_441_1706, mca_mca_bin_63425_contig_142037_5189_3591, mca_mca_bin_63425_contig_42065_1510_380, mca_mca_bin_63425_contig_66953_671_2143, mca_mca_bin_63425_contig_85926_1991_780, mca_mca_bin_63425_contig_171203_2258_3289, mca_mca_bin_63425_contig_50764_2112_913, mca_mca_bin_63425_contig_153007_8527_7352, mca_mca_bin_63425_contig_180027_3_1082, mca_mca_bin_63425_contig_2602_940_140, mca_mca_bin_63425_contig_118827_6793_5657, mca_mca_bin_63425_contig_48151_3661_4899, mca_mca_bin_63425_contig_2602_925_152, mca_mca_bin_63425_contig_140940_195_1052, mca_mca_bin_63425_contig_24550_1940_1026, mca_mca_bin_63425_contig_107309_2348_1227, mca_mca_bin_63425_contig_92283_465_1157, mca_mca_bin_63425_contig_72423_3_1115, mca_mca_bin_63425_contig_11474_1416_334, mca_mca_bin_63425_contig_173285_616_1623, mca_mca_bin_63425_contig_5220_4197_3625, mca_mca_bin_63425_contig_122615_1351_68, mca_mca_bin_63425_contig_83482_1000_2523, mca_mca_bin_63425_contig_158472_791_123, mca_mca_bin_63425_contig_60024_427_1656, mca_mca_bin_63425_contig_117411_1951_3024, mca_mca_bin_63425_contig_56926_465_1508, mca_mca_bin_63425_contig_96780_4048_1436, mca_mca_bin_63425_contig_159425_2574_1429, mca_mca_bin_63425_contig_125813_1361_2371, mca_mca_bin_63425_contig_74482_1459_8, mca_mca_bin_63425_contig_107309_3420_2638